One subsystem of AGORA 1.03 Dyadobacter beijingensis DSM 21582, a genome-scale metabolic model of Dyadobacter beijingensis DSM 21582: 12 reactions and 19 genes.

1. aldehyde dehydrogenase (aminoacetaldehyde, nad[c])
   Aminoacetaldehyde + H2O + NAD+ <-> Glycine + 2 H+ + NADH  (cytosol)
   Genes: g.29596.CDS.2168 or g.29596.CDS.4684

2. Acetyl-CoA:carbon-dioxide ligase (ADP-forming)
   Acetyl-CoA + Carboxybiotin-carboxyl-carrier protein -> Holocarboxylase (biotin covalent bound to Lys residue of apoC) + Malonyl-CoA  (cytosol)
   Genes: (g.29596.CDS.259 or g.29596.CDS.4102) and (g.29596.CDS.259 or g.29596.CDS.5958)

3. 2-Oxogluterate synthase
   CO2 + NADH + Succinyl-CoA -> 2-Oxoglutarate + CoA + NAD+  (cytosol)
   Genes: 1121482.3.peg.1105 or 1121482.3.peg.4487 or 1121482.3.peg.4488

4. alcohol dehydrogenase (glycerol), EC 1.1.1.21, 1.1.1.72
   D-Glyceraldehyde + H+ + NADH <-> Glycerol + NAD+  (cytosol)
   Genes: g.29596.CDS.4756 or g.29596.CDS.4374 or g.29596.CDS.5898 or g.29596.CDS.4641

5. Hydroxyacylglutathione Hydrolase, EC 3.1.2.6
   H2O + (R)-S-lactoylglutathionate(1-) -> Reduced glutathione + H+ + (R)-lactate  (cytosol)
   Genes: g.29596.CDS.2898

6. D-Lactate dehydrogenase irreversible
   2 Ferricytochrome c + (R)-lactate -> 2 Ferrocytochrome C + 2 H+ + pyruvate  (cytosol)
   Genes: g.29596.CDS.2840

7. D-Lactate Dehydrogenase, EC 1.1.1.28
   (R)-lactate + NAD+ <-> H+ + NADH + pyruvate  (cytosol)
   Genes: g.29596.CDS.2840 or g.29596.CDS.2840

8. D-lactate dehydrogenase
   (R)-lactate + Ubiquinone-8 -> pyruvate + Ubiquinol-8  (cytosol)
   Genes: g.29596.CDS.2840

9. Lactaldehyde Dehydrogenase, EC 1.2.1.22
   H2O + (S)-lactaldehyde + NAD+ -> 2 H+ + (S)-lactate + NADH  (cytosol)
   Genes: g.29596.CDS.2218 or (g.29596.CDS.2439 and g.29596.CDS.2439)

10. S lactate acetaldehyde lyase formate forming, irreversible
   (S)-lactate -> acetaldehyde + Formate  (cytosol)
   Genes: g.29596.CDS.6022

11. Malic Enzyme (NADP), EC 1.1.1.40
   (S)-malate(2-) + NADP+ -> CO2 + NADPH + pyruvate  (cytosol)
   Genes: g.29596.CDS.4631

12. phosphoenolpyruvate carboxylase, EC 4.1.1.31
   CO2 + H2O + Phosphoenolpyruvate -> H+ + Oxaloacetate + phosphate  (cytosol)
   Genes: g.29596.CDS.6148

Genes: g.29596.CDS.2168, g.29596.CDS.4684, g.29596.CDS.259, g.29596.CDS.4102, g.29596.CDS.5958, 1121482.3.peg.1105, 1121482.3.peg.4487, 1121482.3.peg.4488, g.29596.CDS.4756, g.29596.CDS.4374, g.29596.CDS.5898, g.29596.CDS.4641, g.29596.CDS.2840, g.29596.CDS.2898, g.29596.CDS.6022, g.29596.CDS.2218, g.29596.CDS.2439, g.29596.CDS.4631, g.29596.CDS.6148

Subsystem: Pyruvate metabolism